Smeli (uditakankananonononono/mega27-02-virtual-cell): Alternate Carbon and Nitrogen source, D Amino acids Metabolism
Organism: Sinorhizobium meliloti 1021
8 reactions and 2 genes.
The model file names no subsystems; reactions are grouped by the subsystem or pathway that their identifiers have in BiGG, VMH, KEGG or MetaCyc, so a group may be only a fragment of its pathway.

reaction | equation | compartment | EC | gene rule | PMID
D Amino acid dehydrogenase  tyr D | FAD + H2O + D Tyrosine + 2 H+ → 3-(4-Hydroxyphenyl)pyruvate + FADH2 + Ammonium | cytosol | - | SM_b21179 | -
D Amino acid dehydrogenase  val D | FAD + H2O + D Valine + 2 H+ → 3-Methyl-2-oxobutanoate + FADH2 + Ammonium | cytosol | - | SM_b21179 | -
D Amino acid dehydrogenase  arg D | D-Arginine + FAD + H2O → 2-Oxoarginine + FADH2 + Ammonium | cytosol | - | SM_b21179 | -
D Amino acid dehydrogenase  leu D | FAD + H2O + D Leucine + 2 H+ → 4-Methyl-2-oxopentanoate + FADH2 + Ammonium | cytosol | - | SM_b21179 | -
D Amino acid dehydrogenase  D met | FAD + H2O + D-Methionine → 2-keto-4-methylthiobutyrate + FADH2 + Ammonium | cytosol | - | SM_b21179 | -
D Amino acid dehydrogenase  orn D | FAD + H2O + D-Ornithine → 5-Amino-2-oxopentanoate + FADH2 + Ammonium | cytosol | - | SM_b21179 | -
D Amino acid dehydrogenase  pro D | FAD + D-Proline → 1-Pyrroline-2-carboxylate + FADH2 | cytosol | - | SM_b21179 | -
Delta1 piperideine 2 carboxylate reductase | 1-Pyrroline-2-carboxylate + 2 H+ + NADPH → NADP+ + L-Proline | cytosol | - | SM_b20261 | -

Genes: SM_b20261, SM_b21179